Cardiolipin Biosynthesis CL(15:0/15:1(9Z)/16:1(9Z)/22:1(11Z)) (PW011679)

Organism: Saccharomyces cerevisiae S288C
Source: YMDB

Reactions of these enzymes among the pathway's metabolites
1. PA(15:0/15:1(9Z)) + Hydrogen Ion + Cytidine triphosphate => Pyrophosphate + CDP-DG(15:0/15:1(9Z)); enzyme: Phosphatidate cytidylyltransferase (CDS1), Phosphatidate cytidylyltransferase, mitochondrial (TAM41)
2. CDP-DG(15:0/15:1(9Z)) + Glycerol 3-phosphate => PGP(15:0/15:1(9Z)) + Hydrogen Ion + Cytidine monophosphate; enzyme: CDP-diacylglycerol--glycerol-3-phosphate 3-phosphatidyltransferase (PGS1)
3. PGP(15:0/15:1(9Z)) + Water => Phosphate + PG(15:0/15:1(9Z)); enzyme: Phosphatidylglycerophosphatase GEP4, mitochondrial (GEP4)
4. PG(15:0/15:1(9Z)) + CDP-DG(16:0/16:0) => Cytidine monophosphate + Hydrogen Ion + CL(15:0/15:1(9Z)/16:1(9Z)/22:1(11Z)); enzyme: Cardiolipin synthase (CRD1)
5. CL(15:0/15:1(9Z)/16:1(9Z)/22:1(11Z)) => 1-MLCL(0:0/15:0/15:1(9Z)/16:1(9Z)); enzyme: Cld1p (N1P9W4)
6. 2-MLCL(15:0/15:1(9Z)/16:1(9Z)/0:0) => CL(15:0/15:1(9Z)/16:1(9Z)/22:1(11Z)); enzyme: Taz1p (N1NWI7)

Proteins
Probable 1-acyl-sn-glycerol-3-phosphate acyltransferase (SLC1, YDL052C, P33333); Glycerol-3-phosphate O-acyltransferase 1 (GPT1, YBL011W, P32784); Glycerol-3-phosphate O-acyltransferase 2 (GPT2, YKR067W, P36148); Lysophospholipid acyltransferase (ALE1, YOR175C, Q08548); CDP-diacylglycerol--glycerol-3-phosphate 3-phosphatidyltransferase (PGS1, YCL004W, P25578); Phosphatidate cytidylyltransferase (CDS1, YBR029C, P38221); Cardiolipin synthase (CRD1, YDL142C, Q07560); Lipase 5 (TGL5, YOR081C, Q12043); Lipase 4 (TGL4, YKR089C, P36165); Phosphatidylglycerophosphatase GEP4, mitochondrial (GEP4, YHR100C, P38812); Taz1p (N1NWI7); Cld1p (N1P9W4); Mitochondrial distribution and morphology protein 35 (MDM35, YKL053C-A, O60200); Mitochondrial distribution and morphology protein 10 (MDM10, YAL010C, P18409); Maintenance of mitochondrial morphology protein 1 (MMM1, YLL006W, P41800); Mitochondrial distribution and morphology protein 34 (MDM34, YGL219C, P53083); Phosphatidate cytidylyltransferase, mitochondrial (TAM41, YGR046W, P53230); Protein UPS1, mitochondrial (UPS1, YLR193C, Q05776); Lysophosphatidic acid:oleoyl-CoA acyltransferase 1 (LOA1, YPR139C, Q06508); Mitochondrial distribution and morphology protein 12 (MDM12, YOL009C, Q92328)

Metabolites
Coenzyme A; Glycerol 3-phosphate; Pyrophosphate; LPA(16:0/0:0); Cytidine triphosphate; Palmityl-CoA; Dihydroxyacetone phosphate; Cytidine monophosphate; NADPH; NADP; hexadec-2-enoyl-CoA; palmitoyl-CoA; hydron; water; phosphate; PA(16:0/16:1(9Z)); CL(15:0/15:1(9Z)/16:1(9Z)/22:1(11Z)); 1-MLCL(0:0/15:0/15:1(9Z)/16:1(9Z)); 2-MLCL(15:0/15:1(9Z)/16:1(9Z)/0:0); CDP-DG(15:0/15:1(9Z)); CDP-DG(16:0/16:0); PA(15:0/15:1(9Z)); PGP(15:0/15:1(9Z)); PG(15:0/15:1(9Z)); Glycerone phosphate